One subsystem of AGORA2 Streptococcus agalactiae PR06, a genome-scale metabolic model of Streptococcus agalactiae PR06, version 2.01: 471 reactions and 132 genes (part 3 of 3).

307. beta-glucuronidase reaction product export Nisoldipine (M5)
   Nisoldipine (M5) [cytosol] -> Nisoldipine (M5) [extracellular space]

308. transport of D-Glucuronate Norverapamil Glucuronide
   Norverapamil Glucuronide [extracellular space] -> Norverapamil Glucuronide [cytosol]
   Genes: 1279012.3.126_58.peg

309. beta-glucuronidase reaction product export Norverapamil
   Norverapamil [cytosol] -> Norverapamil [extracellular space]

310. transport of D-Glucuronate N-Hydroxylated Phenacetin Glucuronide
   N-Hydroxylated Phenacetin Glucuronide [extracellular space] -> N-Hydroxylated Phenacetin Glucuronide [cytosol]
   Genes: 1279012.3.126_58.peg

311. beta-glucuronidase reaction product export N-Hydroxylated Phenacetin
   N-Hydroxylated Phenacetin [cytosol] -> N-Hydroxylated Phenacetin [extracellular space]

312. O2 transport in via diffusion
   O2 [extracellular space] -> O2 [cytosol]

313. transport of D-Glucuronate O-Desmethylepigalantamine Glucuronide
   O-Desmethylepigalantamine Glucuronide [extracellular space] -> O-Desmethylepigalantamine Glucuronide [cytosol]
   Genes: 1279012.3.126_58.peg

314. beta-glucuronidase reaction product export O-Desmethylepigalantamine
   O-Desmethylepigalantamine [cytosol] -> O-Desmethylepigalantamine [extracellular space]

315. transport of D-Glucuronate O-Desmethylgalantamine Glucuronide
   O-Desmethylgalantamine Glucuronide [extracellular space] -> O-Desmethylgalantamine Glucuronide [cytosol]
   Genes: 1279012.3.126_58.peg

316. beta-glucuronidase reaction product export O-Desmethylgalantamine
   O-Desmethylgalantamine [cytosol] -> O-Desmethylgalantamine [extracellular space]

317. transport of D-Glucuronate Etravarine Monohydroxylated Glucuronide (M7)
   Etravarine Monohydroxylated Glucuronide (M7) [extracellular space] -> Etravarine Monohydroxylated Glucuronide (M7) [cytosol]
   Genes: 1279012.3.126_58.peg

318. beta-glucuronidase reaction product export Etravarine Monohydroxylated (M1  M2  M3)
   Etravarine Monohydroxylated (M1, M2, M3) [cytosol] -> Etravarine Monohydroxylated (M1, M2, M3) [extracellular space]

319. transport of D-Glucuronate Phenobarbital O-Glucuronide
   Phenobarbital O-Glucuronide [extracellular space] -> Phenobarbital O-Glucuronide [cytosol]
   Genes: 1279012.3.126_58.peg

320. beta-glucuronidase reaction product export P-Hydroxyphenobarbital
   P-Hydroxyphenobarbital [cytosol] -> P-Hydroxyphenobarbital [extracellular space]

321. L-phenylalanine reversible transport via proton symport
   H+ [extracellular space] + L-phenylalanine [extracellular space] <-> H+ [cytosol] + L-phenylalanine [cytosol]

322. transport of D-Glucuronate 3-(3-hydroxyphenyl)propionate glucuronide
   3-(3-Hydroxyphenyl)Propionate Glucuronide [extracellular space] -> 3-(3-Hydroxyphenyl)Propionate Glucuronide [cytosol]
   Genes: 1279012.3.126_58.peg

323. beta-glucuronidase reaction product export 3-(3-hydroxyphenyl)propionate
   p-hydroxyphenylpropionic acid [cytosol] -> p-hydroxyphenylpropionic acid [extracellular space]

324. transport of D-Glucuronate Phenacetin Glucuronide
   Phenacetin Glucuronide [extracellular space] -> Phenacetin Glucuronide [cytosol]
   Genes: 1279012.3.126_58.peg

325. phosphate transport via ABC system, EC 3.6.3.27
   ATP [cytosol] + H2O [cytosol] + phosphate [extracellular space] -> ADP [cytosol] + H+ [cytosol] + 2 phosphate [cytosol]
   Genes: (G423_RS0103930 or G423_RS0104860) and (G423_RS0103925 or G423_RS0103920 or G423_RS0104855) and (G423_RS0103940 or G423_RS0104870) and (G423_RS0104865 or G423_RS0103935)

326. Pantothenate transport via ECF transporter
   ATP [cytosol] + H2O [cytosol] + (R)-Pantothenate [extracellular space] -> ADP [cytosol] + H+ [cytosol] + phosphate [cytosol] + (R)-Pantothenate [cytosol]

327. transport of D-Glucuronate Probenecid Acyl Beta-D-Glucuronide
   Probenecid Acyl Beta-D-Glucuronide [extracellular space] -> Probenecid Acyl Beta-D-Glucuronide [cytosol]
   Genes: 1279012.3.126_58.peg

328. beta-glucuronidase reaction product export Probenecid
   Probenecid [cytosol] -> Probenecid [extracellular space]

329. transport of D-Glucuronate Prontosil Glucuronide
   Prontosil Glucuronide [extracellular space] -> Prontosil Glucuronide [cytosol]
   Genes: 1279012.3.126_58.peg

330. beta-glucuronidase reaction product export Prontosil
   Prontosil [cytosol] -> Prontosil [extracellular space]

331. transport of D-Glucuronate Propranolol Glucuronide
   Propranolol Glucuronide [extracellular space] -> Propranolol Glucuronide [cytosol]
   Genes: 1279012.3.126_58.peg

332. beta-glucuronidase reaction product export Propranolol
   Propranolol [cytosol] -> Propranolol [extracellular space]

333. L-proline transport via ABC system
   ATP [cytosol] + H2O [cytosol] + L-proline [extracellular space] -> ADP [cytosol] + H+ [cytosol] + phosphate [cytosol] + L-proline [cytosol]
   Genes: G423_RS0105255 or G423_RS0105260

334. transport of D-Glucuronate Paroxetine Mii Glucuronide
   Paroxetine Mii Glucuronide [extracellular space] -> Paroxetine Mii Glucuronide [cytosol]
   Genes: 1279012.3.126_58.peg

335. beta-glucuronidase reaction product export Paroxetine Mii
   Paroxetine Mii [cytosol] -> Paroxetine Mii [extracellular space]

336. transport of D-Glucuronate Paroxetine Mi Glucuronide
   Paroxetine Mi Glucuronide [extracellular space] -> Paroxetine Mi Glucuronide [cytosol]
   Genes: 1279012.3.126_58.peg

337. beta-glucuronidase reaction product export Paroxetine Mi
   Paroxetine Mi [cytosol] -> Paroxetine Mi [extracellular space]

338. Putrescine-ABC transport, EC 3.6.3.31
   ATP [cytosol] + H2O [cytosol] + Putrescine [extracellular space] -> ADP [cytosol] + H+ [cytosol] + phosphate [cytosol] + Putrescine [cytosol]
   Genes: G423_RS0109660 and unknown genes and G423_RS0109670 and G423_RS0109665 and G423_RS0109655 and unknown gene

339. transport of D-Glucuronate pitavastatin-glucuronide
   pitavastatin-glucuronide [extracellular space] -> pitavastatin-glucuronide [cytosol]
   Genes: 1279012.3.126_58.peg

340. beta-glucuronidase reaction product export pitavastatin
   pitavastatin [cytosol] -> pitavastatin [extracellular space]

341. transport of D-Glucuronate pravastatin glucuronide
   pravastatin glucuronide [extracellular space] -> pravastatin glucuronide [cytosol]
   Genes: 1279012.3.126_58.peg

342. beta-glucuronidase reaction product export pravastatin
   pravastatin [cytosol] -> pravastatin [extracellular space]

343. Ubiquinone-8 uptake via ABC transporter
   ATP [cytosol] + H2O [cytosol] + Ubiquinone-8 [extracellular space] -> ADP [cytosol] + H+ [cytosol] + phosphate [cytosol] + Ubiquinone-8 [cytosol]

344. transport of D-Glucuronate Lactam N-Glucuronide Of R406
   Lactam N-Glucuronide Of R406 [extracellular space] -> Lactam N-Glucuronide Of R406 [cytosol]
   Genes: 1279012.3.126_58.peg

345. beta-glucuronidase reaction product export R406
   R406 [cytosol] -> R406 [extracellular space]

346. transport of D-Glucuronate Glucuronide R529
   Glucuronide R529 [extracellular space] -> Glucuronide R529 [cytosol]
   Genes: 1279012.3.126_58.peg

347. beta-glucuronidase reaction product export R529
   R529 [cytosol] -> R529 [extracellular space]

348. Transport of regorafenib-glucuronide
   regorafenib-N-ß-glucuronide [extracellular space] -> regorafenib-N-ß-glucuronide [cytosol]
   Genes: 1279012.3.126_58.peg

349. beta-glucuronidase reaction product export regorafenib
   Regorafenib [cytosol] -> Regorafenib [extracellular space]

350. transport of D-Glucuronate Repaglinide Acyl-Beta-D-Glucuronide
   Repaglinide Acyl-Beta-D-Glucuronide [extracellular space] -> Repaglinide Acyl-Beta-D-Glucuronide [cytosol]
   Genes: 1279012.3.126_58.peg

351. beta-glucuronidase reaction product export Repaglinide
   Repaglinide [cytosol] -> Repaglinide [extracellular space]

352. riboflavin transport in via proton symport reversible
   H+ [extracellular space] + Riboflavin [extracellular space] <-> H+ [cytosol] + Riboflavin [cytosol]
   Genes: G423_RS0102015

353. transport of D-Glucuronate SKF 104557 Carbamyl Glucuronide
   SKF 104557 Carbamyl Glucuronide [extracellular space] -> SKF 104557 Carbamyl Glucuronide [cytosol]
   Genes: 1279012.3.126_58.peg

354. beta-glucuronidase reaction product export SKF 104557  (N-Despropyl Ropinirole)
   SKF 104557 (N-Despropyl Ropinirole) [cytosol] -> SKF 104557 (N-Despropyl Ropinirole) [extracellular space]

355. transport of D-Glucuronate SKF 96990 Glucuronide
   SKF 96990 Glucuronide [extracellular space] -> SKF 96990 Glucuronide [cytosol]
   Genes: 1279012.3.126_58.peg

356. beta-glucuronidase reaction product export SKF 96990
   SKF 96990 [cytosol] -> SKF 96990 [extracellular space]

357. transport of D-Glucuronate SKF 89124 Glucuronide
   SKF 89124 Glucuronide [extracellular space] -> SKF 89124 Glucuronide [cytosol]
   Genes: 1279012.3.126_58.peg

358. beta-glucuronidase reaction product export Hydroxy Ropinirole
   Hydroxy Ropinirole [cytosol] -> Hydroxy Ropinirole [extracellular space]

359. transport of D-Glucuronate rosuvastatin-glucuronide
   rosuvastatin-glucuronide [extracellular space] -> rosuvastatin-glucuronide [cytosol]
   Genes: 1279012.3.126_58.peg

360. beta-glucuronidase reaction product export rosuvastatin
   rosuvastatin [cytosol] -> rosuvastatin [extracellular space]

361. transport of D-Glucuronate R-6-Hydroxywarfarin Glucuronate
   R-6-Hydroxywarfarin Glucuronate [extracellular space] -> R-6-Hydroxywarfarin Glucuronate [cytosol]
   Genes: 1279012.3.126_58.peg

362. beta-glucuronidase reaction product export R-6-Hydroxywarfarin
   R-6-Hydroxywarfarin [cytosol] -> R-6-Hydroxywarfarin [extracellular space]

363. transport of D-Glucuronate R-7-Hydroxy Warfarin Glucuronate
   R-7-Hydroxy Warfarin Glucuronate [extracellular space] -> R-7-Hydroxy Warfarin Glucuronate [cytosol]
   Genes: 1279012.3.126_58.peg

364. beta-glucuronidase reaction product export R-7-Hydroxywarfarin
   R-7-Hydroxywarfarin [cytosol] -> R-7-Hydroxywarfarin [extracellular space]

365. transport of D-Glucuronate R-8-Hydroxywarfarin Glucuronate
   R-8-Hydroxywarfarin Glucuronate [extracellular space] -> R-8-Hydroxywarfarin Glucuronate [cytosol]
   Genes: 1279012.3.126_58.peg

366. beta-glucuronidase reaction product export R-8-Hydroxywarfarin
   R-8-Hydroxywarfarin [cytosol] -> R-8-Hydroxywarfarin [extracellular space]

367. salicin transport via PEP:Pyr PTS
   Phosphoenolpyruvate [cytosol] + Salicin [extracellular space] -> Pyruvate [cytosol] + Salicin 6-phosphate [cytosol]
   Genes: (G423_RS0110475 or G423_RS0107020) and (G423_RS0107020 or G423_RS0110475) and G423_RS0107175 and (G423_RS0110475 or G423_RS0107020) and unknown gene

368. D sorbitol transport via PEPPyr PTS
   Phosphoenolpyruvate [cytosol] + D-glucitol [extracellular space] -> Pyruvate [cytosol] + D-Sorbitol 6-phosphate [cytosol]
   Genes: G423_RS0107175 and unknown genes

369. beta-glucuronidase reaction product export Sb-611855 (Intermediate Of M3)
   Sb-611855 (Intermediate Of M3) [cytosol] -> Sb-611855 (Intermediate Of M3) [extracellular space]

370. beta-glucuronidase reaction product export Sb_Y (Intermediate Of M4)
   Sb_Y (Intermediate Of M4) [cytosol] -> Sb_Y (Intermediate Of M4) [extracellular space]

371. transport of D-Glucuronate SCH 488128
   SCH 488128 [extracellular space] -> SCH 488128 [cytosol]
   Genes: 1279012.3.126_58.peg

372. transport of D-Glucuronate SCH 57871 Glucuronide
   SCH 57871 Glucuronide [extracellular space] -> SCH 57871 Glucuronide [cytosol]
   Genes: 1279012.3.126_58.peg

373. beta-glucuronidase reaction product export SCH 57871
   SCH 57871 [cytosol] -> SCH 57871 [extracellular space]

374. L-serine reversible transport via proton symport
   H+ [extracellular space] + L-serine [extracellular space] <-> H+ [cytosol] + L-serine [cytosol]

375. transport of D-Glucuronate Nw 1689 Acyl Glucuronide
   Nw 1689 Acyl Glucuronide [extracellular space] -> Nw 1689 Acyl Glucuronide [cytosol]
   Genes: 1279012.3.126_58.peg

376. beta-glucuronidase reaction product export Nw 1689 (N-Dealkylated Safinamide)
   Nw 1689 (N-Dealkylated Safinamide) [cytosol] -> Nw 1689 (N-Dealkylated Safinamide) [extracellular space]

377. transport of D-Glucuronate Sulfathiazole Glucuronide
   Sulfathiazole Glucuronide [extracellular space] -> Sulfathiazole Glucuronide [cytosol]
   Genes: 1279012.3.126_58.peg

378. beta-glucuronidase reaction product export Sulfathiazole
   Sulfathiazole [cytosol] -> Sulfathiazole [extracellular space]

379. transport of D-Glucuronate simvastatin-acyl-glucuronide
   simvastatin-acyl-glucuronide [extracellular space] -> simvastatin-acyl-glucuronide [cytosol]
   Genes: 1279012.3.126_58.peg

380. transport of D-Glucuronate 2-Sulfamoylacetylphenol Glucuronide
   2-Sulfamoylacetylphenol Glucuronide [extracellular space] -> 2-Sulfamoylacetylphenol Glucuronide [cytosol]
   Genes: 1279012.3.126_58.peg

381. beta-glucuronidase reaction product export 2-Sulfamoylacetylphenol
   2-Sulfamoylacetylphenol [cytosol] -> 2-Sulfamoylacetylphenol [extracellular space]

382. beta-glucuronidase reaction product export simvastatin dihydroxy acid form
   simvastatin dihydroxy acid form [cytosol] -> simvastatin dihydroxy acid form [extracellular space]

383. transport of D-Glucuronate SN38 glucuronide
   SN38 glucuronide [extracellular space] -> SN38 glucuronide [cytosol]
   Genes: 1279012.3.126_58.peg

384. beta-glucuronidase reaction product export SN-38 (active metabolite of irinotecan)
   SN-38 [cytosol] -> SN-38 [extracellular space]

385. sulfate transport in via proton symport
   H+ [extracellular space] + sulfate [extracellular space] <-> H+ [cytosol] + sulfate [cytosol]

386. spermidine transport via ABC system, EC 3.6.3.31
   ATP [cytosol] + H2O [cytosol] + Spermidine [extracellular space] -> ADP [cytosol] + H+ [cytosol] + phosphate [cytosol] + Spermidine [cytosol]
   Genes: unknown genes and G423_RS0109670 and G423_RS0109660 and G423_RS0109655 and G423_RS0109665 and unknown gene

387. transport of D-Glucuronate Sulfinpyrazone Glucuronide
   Sulfinpyrazone Glucuronide [extracellular space] -> Sulfinpyrazone Glucuronide [cytosol]
   Genes: 1279012.3.126_58.peg

388. transport of D-Glucuronate Sulfinpyrazone Sulfone Glucuronide
   Sulfinpyrazone Sulfone Glucuronide [extracellular space] -> Sulfinpyrazone Sulfone Glucuronide [cytosol]
   Genes: 1279012.3.126_58.peg

389. beta-glucuronidase reaction product export Sulfinpyrazone Sulfone
   Sulfinpyrazone Sulfone [cytosol] -> Sulfinpyrazone Sulfone [extracellular space]

390. beta-glucuronidase reaction product export Sulfinpyrazone
   Sulfinpyrazone [cytosol] -> Sulfinpyrazone [extracellular space]

391. transport of D-Glucuronate Sitagliptin M3 (Ether Glucuronide Conjugate Of A Hydroxylated Derivative)
   Sitagliptin M3 (Ether Glucuronide Conjugate Of A Hydroxylated Derivative) [extracellular space] -> Sitagliptin M3 (Ether Glucuronide Conjugate Of A Hydroxylated Derivative) [cytosol]
   Genes: 1279012.3.126_58.peg

392. transport of D-Glucuronate Sitagliptin M4 (N-Carbomyl Glucuronide Conjugate)
   Sitagliptin M4 (N-Carbomyl Glucuronide Conjugate) [extracellular space] -> Sitagliptin M4 (N-Carbomyl Glucuronide Conjugate) [cytosol]
   Genes: 1279012.3.126_58.peg

393. beta-glucuronidase reaction product export Sitagliptin
   Sitagliptin [cytosol] -> Sitagliptin [extracellular space]

394. Succinate transport via diffusion
   Succinate [cytosol] <-> Succinate [extracellular space]

395. sucrose transport via PEP:Pyr PTS, EC 2.7.1.69
   Phosphoenolpyruvate [cytosol] + Sucrose [extracellular space] -> Pyruvate [cytosol] + Sucrose 6-phosphate [cytosol]
   Genes: G423_RS0103125 and G423_RS0107175 and G423_RS0103125 and unknown gene

396. transport of D-Glucuronate S-4-Hydroxywarfarin Glucuronate
   S-4-Hydroxywarfarin Glucuronate [extracellular space] -> S-4-Hydroxywarfarin Glucuronate [cytosol]
   Genes: 1279012.3.126_58.peg

397. beta-glucuronidase reaction product export S-4-Hydroxywarfarin
   S-4-Hydroxywarfarin [cytosol] -> S-4-Hydroxywarfarin [extracellular space]

398. transport of D-Glucuronate S-6-Hydroxywarfarin Glucuronate
   S-6-Hydroxywarfarin Glucuronate [extracellular space] -> S-6-Hydroxywarfarin Glucuronate [cytosol]
   Genes: 1279012.3.126_58.peg

399. beta-glucuronidase reaction product export S-6-Hydroxywarfarin
   S-6-Hydroxywarfarin [cytosol] -> S-6-Hydroxywarfarin [extracellular space]

400. transport of D-Glucuronate N-(2-Methyl-3-Chlorophenyl)-Anthranilic Acid
   N-(2-Methyl-3-Chlorophenyl)-Anthranilic Acid [extracellular space] -> N-(2-Methyl-3-Chlorophenyl)-Anthranilic Acid [cytosol]
   Genes: 1279012.3.126_58.peg

401. transport of D-Glucuronate Troglitazone Glucuronide
   Troglitazone Glucuronide [extracellular space] -> Troglitazone Glucuronide [cytosol]
   Genes: 1279012.3.126_58.peg

402. beta-glucuronidase reaction product export Troglitazone
   Troglitazone [cytosol] -> Troglitazone [extracellular space]

403. thiamine transport via ABC system
   ATP [cytosol] + H2O [cytosol] + Thiamin [extracellular space] -> ADP [cytosol] + H+ [cytosol] + phosphate [cytosol] + Thiamin [cytosol]
   Genes: 1279012.3.1412.peg

404. L-threonine reversible transport via proton symport
   H+ [extracellular space] + L-threonine [extracellular space] <-> H+ [cytosol] + L-threonine [cytosol]

405. beta-glucuronidase reaction product export thiomethyl-sulphoxide-conjugate-acetaminophen
   thiomethyl-sulphoxide-conjugate-acetaminophen [cytosol] -> thiomethyl-sulphoxide-conjugate-acetaminophen [extracellular space]

406. beta-glucuronidase reaction product export Tolfenamic Acid 1A
   Tolfenamic Acid 1A [cytosol] -> Tolfenamic Acid 1A [extracellular space]

407. beta-glucuronidase reaction product export Tolfenamic Acid 1B
   Tolfenamic Acid 1B [cytosol] -> Tolfenamic Acid 1B [extracellular space]

408. beta-glucuronidase reaction product export Tolfenamic Acid 1X
   Tolfenamic Acid 1X [cytosol] -> Tolfenamic Acid 1X [extracellular space]

409. beta-glucuronidase reaction product export Tolfenamic Acid 2A
   Tolfenamic Acid 2A [cytosol] -> Tolfenamic Acid 2A [extracellular space]

410. beta-glucuronidase reaction product export Tolfenamic Acid 2
   Tolfenamic Acid 2 [cytosol] -> Tolfenamic Acid 2 [extracellular space]

411. beta-glucuronidase reaction product export Tolfenamic Acid 3
   Tolfenamic Acid 3 [cytosol] -> Tolfenamic Acid 3 [extracellular space]

412. beta-glucuronidase reaction product export Tolfenamic Acid 4
   Tolfenamic Acid 4 [cytosol] -> Tolfenamic Acid 4 [extracellular space]

413. transport of D-Glucuronate N-(2-Hydroxymethyl-3-Chlorophenyl)-Anthranilic Acid
   N-(2-Hydroxymethyl-3-Chlorophenyl)-Anthranilic Acid [extracellular space] -> N-(2-Hydroxymethyl-3-Chlorophenyl)-Anthranilic Acid [cytosol]
   Genes: 1279012.3.126_58.peg

414. transport of D-Glucuronate N-(2-Hydroxymethyl-3-Chloro-4-Hydroxyphenyl)-Anthranilic Acid
   N-(2-Hydroxymethyl-3-Chloro-4-Hydroxyphenyl)-Anthranilic Acid [extracellular space] -> N-(2-Hydroxymethyl-3-Chloro-4-Hydroxyphenyl)-Anthranilic Acid [cytosol]
   Genes: 1279012.3.126_58.peg

415. transport of D-Glucuronate N-(2-Formyl-3-Chlorophenyl) Anthranilic Acid
   N-(2-Formyl-3-Chlorophenyl) Anthranilic Acid [extracellular space] -> N-(2-Formyl-3-Chlorophenyl) Anthranilic Acid [cytosol]
   Genes: 1279012.3.126_58.peg

416. transport of D-Glucuronate Tolfenamic Acid M4A
   Tolfenamic Acid M4A [extracellular space] -> Tolfenamic Acid M4A [cytosol]
   Genes: 1279012.3.126_58.peg

417. transport of D-Glucuronate N-(2-Methyl-3- Chloro-4-Hydroxyphenyl)-Anthranilic Acid
   N-(2-Methyl-3- Chloro-4-Hydroxyphenyl)-Anthranilic Acid [extracellular space] -> N-(2-Methyl-3- Chloro-4-Hydroxyphenyl)-Anthranilic Acid [cytosol]
   Genes: 1279012.3.126_58.peg

418. transport of D-Glucuronate Tolfenamic Acid M5A
   Tolfenamic Acid M5A [extracellular space] -> Tolfenamic Acid M5A [cytosol]
   Genes: 1279012.3.126_58.peg

419. transport of D-Glucuronate Tolfenamic Acid M5B
   Tolfenamic Acid M5B [extracellular space] -> Tolfenamic Acid M5B [cytosol]
   Genes: 1279012.3.126_58.peg

420. transport of D-Glucuronate N-(2-Carboxy-3-Chlorophenyl)-Anthranilic Acid
   N-(2-Carboxy-3-Chlorophenyl)-Anthranilic Acid [extracellular space] -> N-(2-Carboxy-3-Chlorophenyl)-Anthranilic Acid [cytosol]
   Genes: 1279012.3.126_58.peg

421. transport of D-Glucuronate N-(2-Methyl-3-Chloro-4-Metoxyphenyl)-Anthranilic Acid
   N-(2-Methyl-3-Chloro-4-Metoxyphenyl)-Anthranilic Acid [extracellular space] -> N-(2-Methyl-3-Chloro-4-Metoxyphenyl)-Anthranilic Acid [cytosol]
   Genes: 1279012.3.126_58.peg

422. beta-glucuronidase reaction product export Tolfenamic Acid
   Tolfenamic Acid [cytosol] -> Tolfenamic Acid [extracellular space]

423. transport of D-Glucuronate Telmisartan Glucuronide
   Telmisartan Glucuronide [extracellular space] -> Telmisartan Glucuronide [cytosol]
   Genes: 1279012.3.126_58.peg

424. beta-glucuronidase reaction product export Telmisartan
   Telmisartan [cytosol] -> Telmisartan [extracellular space]

425. beta-glucuronidase reaction product export thiomethyl-conjugate-acetaminophen
   thiomethyl-conjugate-acetaminophen [cytosol] -> thiomethyl-conjugate-acetaminophen [extracellular space]

426. transport of D-Glucuronate Tolcapone N-Acetyl Amino Glucuronide
   Tolcapone N-Acetyl Amino Glucuronide [extracellular space] -> Tolcapone N-Acetyl Amino Glucuronide [cytosol]
   Genes: 1279012.3.126_58.peg

427. beta-glucuronidase reaction product export Tolcapone N-Acetyl Amino Metabolite
   Tolcapone N-Acetyl Amino Metabolite [cytosol] -> Tolcapone N-Acetyl Amino Metabolite [extracellular space]

428. transport of D-Glucuronate Tolcapone Amine Glucuronide
   Tolcapone Amine Glucuronide [extracellular space] -> Tolcapone Amine Glucuronide [cytosol]
   Genes: 1279012.3.126_58.peg

429. beta-glucuronidase reaction product export Tolcapone Amine Derivative
   Tolcapone Amine Derivative [cytosol] -> Tolcapone Amine Derivative [extracellular space]

430. transport of D-Glucuronate Tolcapone 3-Beta-D-Glucuronide
   Tolcapone 3-Beta-D-Glucuronide [extracellular space] -> Tolcapone 3-Beta-D-Glucuronide [cytosol]
   Genes: 1279012.3.126_58.peg

431. beta-glucuronidase reaction product export Tolcapone?è
   Tolcapone [cytosol] -> Tolcapone [extracellular space]

432. beta-glucuronidase reaction product export Tempol Hydroxylamine
   Tempol Hydroxylamine [cytosol] -> Tempol Hydroxylamine [extracellular space]

433. transport of D-Glucuronate Tempol 1-O-Glucuronide And 4-O-Glucoside
   Tempol 1-O-Glucuronide And 4-O-Glucoside [extracellular space] -> Tempol 1-O-Glucuronide And 4-O-Glucoside [cytosol]
   Genes: 1279012.3.126_58.peg

434. transport of D-Glucuronate Tempol 4-O-Glucuronide
   Tempol 4-O-Glucuronide [extracellular space] -> Tempol 4-O-Glucuronide [cytosol]
   Genes: 1279012.3.126_58.peg

435. beta-glucuronidase reaction product export Tempol 4-O-Glucoside
   Tempol 4-O-Glucoside [cytosol] -> Tempol 4-O-Glucoside [extracellular space]

436. trehalose transport via PEP:Pyr PTS, EC 2.7.1.69
   Phosphoenolpyruvate [cytosol] + Trehalose [extracellular space] -> Pyruvate [cytosol] + alpha,alpha-Trehalose 6-phosphate [cytosol]
   Genes: G423_RS0107175 and G423_RS0101195 and G423_RS0101195 and unknown gene

437. L-tryptophan reversible transport via proton symport
   H+ [extracellular space] + L-tryptophan [extracellular space] <-> H+ [cytosol] + L-tryptophan [cytosol]

438. transport of D-Glucuronate thiomethyl-sulphoxide-acetaminophen-glucuronide
   thiomethyl-sulphoxide-acetaminophen-glucuronide [extracellular space] -> thiomethyl-sulphoxide-acetaminophen-glucuronide [cytosol]
   Genes: 1279012.3.126_58.peg

439. L-tyrosine reversible transport via proton symport
   H+ [extracellular space] + L-tyrosine [extracellular space] <-> H+ [cytosol] + L-tyrosine [cytosol]

440. uracil transport in via proton symport
   H+ [extracellular space] + uracil [extracellular space] -> H+ [cytosol] + uracil [cytosol]
   Genes: G423_RS0105950

441. L-valine transport via ABC system
   ATP [cytosol] + H2O [cytosol] + L-valine [extracellular space] -> ADP [cytosol] + H+ [cytosol] + phosphate [cytosol] + L-valine [cytosol]
   Genes: 1279012.3.1842_22.peg or 1279012.3.1843_23.peg or 1279012.3.1844_26.peg or 1279012.3.1845_25.peg or 1279012.3.1846_24.peg

442. L-valine reversible transport via proton symport
   H+ [extracellular space] + L-valine [extracellular space] <-> H+ [cytosol] + L-valine [cytosol]
   Genes: G423_RS0103380 or G423_RS0109435

443. L-Valine Transport in via Sodium Symport
   Sodium [extracellular space] + L-valine [extracellular space] -> Sodium [cytosol] + L-valine [cytosol]
   Genes: 1279012.3.663_27.peg

444. xanthine transport in via proton symport
   H+ [extracellular space] + Xanthine [extracellular space] -> H+ [cytosol] + Xanthine [cytosol]
   Genes: 1279012.3.1936.peg

445. Transport of estriol-16-glucuronide
   16-Glucuronide-estriol [extracellular space] -> 16-Glucuronide-estriol [cytosol]
   Genes: 1279012.3.126_58.peg

446. Major Facilitator(MFS) TCDB:2.A.1.14.6
   Chloride [extracellular space] <-> Chloride [cytosol]
   Genes: G423_RS0110000 or G423_RS0107545

447. 7-Aminoclonazepam transport, reversible, hypothetical reaction
   7-Aminoclonazepam [extracellular space] <-> 7-Aminoclonazepam [cytosol]

448. 7-Amino Nitrozepam transport, reversible, hypothetical reaction
   7-Amino Nitrozepam [extracellular space] <-> 7-Amino Nitrozepam [cytosol]

449. Clonazepam transport, reversible, hypothetical reaction
   Clonazepam [extracellular space] <-> Clonazepam [cytosol]

450. Transport of 1,4-Dihydroxy-2-naphthoate, hypothetical reaction
   1,4-Dihydroxy-2-naphthoate [extracellular space] <-> 1,4-Dihydroxy-2-naphthoate [cytosol]

451. Nitrosochloramphenicol transport, reversible, hypothetical reaction
   Nitrosochloramphenicol [extracellular space] <-> Nitrosochloramphenicol [cytosol]

452. Nitrazepam transport, reversible, hypothetical reaction
   Nitrazepam, Benzalin, Neozepam [extracellular space] <-> Nitrazepam, Benzalin, Neozepam [cytosol]

453. cadmium transport out via antiport, reversible
   Cadmium [cytosol] + H+ [extracellular space] + potassium [extracellular space] <-> Cadmium [extracellular space] + H+ [cytosol] + potassium [cytosol]
   Genes: G423_RS0102400

454. potassium transport via uniport reversible (facilitated diffusion)
   potassium [extracellular space] <-> potassium [cytosol]

455. potassium proton antiporter irreversible
   H+ [extracellular space] + potassium [cytosol] -> H+ [cytosol] + potassium [extracellular space]
   Genes: (G423_RS0103600 or G423_RS0103410) or (G423_RS0103405 or G423_RS0103605)

456. Zinc transport out via antiport
   H+ [extracellular space] + potassium [extracellular space] + Zinc [cytosol] <-> H+ [cytosol] + potassium [cytosol] + Zinc [extracellular space]
   Genes: G423_RS0102400

457. zinc transport via ABC system, EC 3.6.3.5
   ATP [cytosol] + H2O [cytosol] + Zinc [extracellular space] -> ADP [cytosol] + H+ [cytosol] + phosphate [cytosol] + Zinc [cytosol]
   Genes: G423_RS0101760 and unknown gene and G423_RS0101765

458. beta-glucuronidase reaction product export Chloramphenicol
   Chloramphenicol [cytosol] -> Chloramphenicol [extracellular space]

459. Chloramphenicol transport, reversible, hypothetical reaction
   Chloramphenicol [extracellular space] <-> Chloramphenicol [cytosol]

460. Copper transport via ABC system, EC 3.6.3.4
   ATP [cytosol] + Cu2+ [extracellular space] + H2O [cytosol] -> ADP [cytosol] + Cu2+ [cytosol] + H+ [cytosol] + phosphate [cytosol]
   Genes: G423_RS0106310

461. Copper export via ATPase, EC 3.6.3, 3.6.3.4
   ATP [cytosol] + Cu2+ [cytosol] + H2O [cytosol] -> ADP [cytosol] + Cu2+ [extracellular space] + H+ [cytosol] + phosphate [cytosol]
   Genes: G423_RS0106310

462. transport of D-Glucuronate Hesperetin 3-O-Glucuronide (Aglycone Of Hesperidin)
   Hesperetin 3-O-Glucuronide (Aglycone Of Hesperidin) [extracellular space] -> Hesperetin 3-O-Glucuronide (Aglycone Of Hesperidin) [cytosol]
   Genes: 1279012.3.126_58.peg

463. beta-glucuronidase reaction product export Hesperetin 3-O-Glucuronide (Aglycone Of Hesperidin)
   Hesperetin 3-O-Glucuronide (Aglycone Of Hesperidin) [cytosol] -> Hesperetin 3-O-Glucuronide (Aglycone Of Hesperidin) [extracellular space]

464. transport of D-Glucuronate Hesperetin 7-O-Glucuronide (Aglycone Of Hesperidin)
   Hesperetin 7-O-Glucuronide (Aglycone Of Hesperidin) [extracellular space] -> Hesperetin 7-O-Glucuronide (Aglycone Of Hesperidin) [cytosol]
   Genes: 1279012.3.126_58.peg

465. beta-glucuronidase reaction product export Hesperetin 7-O-Glucuronide (Aglycone Of Hesperidin)
   Hesperetin 7-O-Glucuronide (Aglycone Of Hesperidin) [cytosol] -> Hesperetin 7-O-Glucuronide (Aglycone Of Hesperidin) [extracellular space]

466. magnesium transport via ABC system, EC 3.6.3.2
   ATP [cytosol] + H2O [cytosol] + magnesium [extracellular space] -> ADP [cytosol] + H+ [cytosol] + magnesium [cytosol] + phosphate [cytosol]

467. magnesium transport in/out via permease (no H+)
   magnesium [cytosol] <-> magnesium [extracellular space]
   Genes: (QOR44_RS04195 [WP_000634649.1] or WP_000812121.1) or (G423_RS0107440 or G423_RS0106555 or G423_RS0103025)

468. D-ribose transport out via ABC system
   ATP [cytosol] + H2O [cytosol] + D-ribose [cytosol] -> ADP [cytosol] + H+ [cytosol] + phosphate [cytosol] + D-ribose [extracellular space]
   Genes: G423_RS0108295 and G423_RS0108300 and G423_RS0108290 and G423_RS0108305

469. D-ribose transport via ABC system, EC 3.6.3.17
   ATP [cytosol] + H2O [cytosol] + D-ribose [extracellular space] -> ADP [cytosol] + H+ [cytosol] + phosphate [cytosol] + D-ribose [cytosol]
   Genes: G423_RS0108305 and G423_RS0108295 and G423_RS0108290 and G423_RS0108300

470. transport of D-Glucuronate N-(2-Methyl-3-Chloro-5-Hydroxyphenyl)-Anthranilic Acid
   N-(2-Methyl-3-Chloro-5-Hydroxyphenyl)-Anthranilic Acid [extracellular space] -> N-(2-Methyl-3-Chloro-5-Hydroxyphenyl)-Anthranilic Acid [cytosol]
   Genes: 1279012.3.126_58.peg

471. beta-glucuronidase reaction product export N-(2-Methyl-3-Chloro-5-Hydroxyphenyl)-Anthranilic Acid
   N-(2-Methyl-3-Chloro-5-Hydroxyphenyl)-Anthranilic Acid [cytosol] -> N-(2-Methyl-3-Chloro-5-Hydroxyphenyl)-Anthranilic Acid [extracellular space]

Subsystem: Transport, extracellular